# De Novo Triacylglycerol Biosynthesis TG(14:1(9Z)/18:1(9Z)/20:4(5Z,8Z,11Z,14Z)) (SMP0095853, PW096876)

Organism: Drosophila melanogaster
Category: Metabolic

## Summary
A triglyceride (TG, triacylglycerol, TAG, or triacylglyceride) is an ester derived from glycerol and three fatty acids. Triglycerides are the main constituents of body fat in humans and other animals, as well as vegetable fat (Wikipedia). De novo biosynthesis of triglycerides is also known as the phosphatidic acid pathway. All membrane-localized enzymes are coloured dark green in the image. First, dihydroxyacetone phosphate (or glycerone phosphate) from glycolysis is used by the cytoplasmic enzyme glycerol-3-phosphate dehydrogenase [NAD(+)] to synthesize sn-glycerol 3-phosphate. Second, the mitochondrial outer membrane enzyme glycerol-3-phosphate acyltransferase esterifies an acyl-group to the sn-1 position of sn-glycerol 3-phosphate to form 1-acyl-sn-glycerol 3-phosphate (lysophosphatidic acid or LPA). The next three steps are localized to the endoplasmic reticulum membrane. The enzyme 1-acyl-sn-glycerol-3-phosphate acyltransferase converts LPA into phosphatidic acid (1,2-diacyl-sn-glycerol 3-phosphate) by esterifying an acyl-group to the sn-2 position of the glycerol backbone. Next, phosphatidate phosphatase catalyzes the conversion of phosphatidic acid into diacylglycerol. Last, the enzyme diacylglycerol O-acyltransferase synthesizes triacylglycerol from diacylglycerol and a fatty acyl-CoA.

## Proteins
Putative phosphatidate phosphatase (wun, Q9V576); BcDNA.GH07066 (mino, Q9Y137); O-acyltransferase (CG8112, Q8MYW9); 1-acyl-sn-glycerol-3-phosphate acyltransferase (Agpat1, Q9VYJ4); Glycerol-3-phosphate dehydrogenase [NAD(+)], cytoplasmic (Gpdh, Q9VML0)

## Metabolites
Arachidonyl-CoA; Coenzyme A; DG(14:1(9Z)/18:1(9Z)/0:0); Dihydroxyacetone phosphate; Glycerol 3-phosphate; Hydrogen Ion; LPA(14:1(9Z)/0:0); Myristoleoyl-CoA; NAD; NADH; Oleoyl-CoA; PA(14:1(9Z)/18:1(9Z)); Phosphate; TG(14:1(9Z)/18:1(9Z)/20:4(5Z,8Z,11Z,14Z)); Water

## Steps
1. NADH + Dihydroxyacetone phosphate + Hydrogen Ion => NAD + Glycerol 3-phosphate; enzyme: Glycerol-3-phosphate dehydrogenase [NAD(+)], cytoplasmic (Gpdh)
2. Myristoleoyl-CoA + Glycerol 3-phosphate => Coenzyme A + LPA(14:1(9Z)/0:0); enzyme: BcDNA.GH07066 (mino)
3. Transport: LPA(14:1(9Z)/0:0) [Mitochondrial Outer Membrane] => LPA(14:1(9Z)/0:0) [Endoplasmic Reticulum Membrane]
4. Oleoyl-CoA + LPA(14:1(9Z)/0:0) => Coenzyme A + PA(14:1(9Z)/18:1(9Z)); enzyme: 1-acyl-sn-glycerol-3-phosphate acyltransferase (Agpat1)
5. Water + PA(14:1(9Z)/18:1(9Z)) => DG(14:1(9Z)/18:1(9Z)/0:0) + Phosphate; enzyme: Phosphatidate phosphatase (wun)
6. Arachidonyl-CoA + DG(14:1(9Z)/18:1(9Z)/0:0) => Coenzyme A + TG(14:1(9Z)/18:1(9Z)/20:4(5Z,8Z,11Z,14Z)); enzyme: O-acyltransferase (CG8112)

## Linked pathways
Glycolysis via Dihydroxyacetone phosphate